Phosphonate and phosphinate metabolism - Burkholderia sp. CCGE1003
KEGG pathway bgf00440
Organism: Burkholderia sp. CCGE1003 (Prokaryotes > Bacteria > Betaproteobacteria > Burkholderia)
Projected from a reference pathway through KEGG orthologs, so not all of it need apply to this organism.
Class: Metabolism > Metabolism of other amino acids

[Reactions]
- Phosphoenolpyruvate <=> 3-Phosphonopyruvate (R00661, EC 5.4.2.9). Catalysed by phosphoenolpyruvate phosphomutase: BC1003_4280.
- 3-Phosphonopyruvate => Phosphonoacetaldehyde. 3-Phosphonopyruvate <=> Phosphonoacetaldehyde + CO2 (R04053, EC 4.1.1.82). Catalysed by phosphonopyruvate decarboxylase: BC1003_4279.
- 2-Aminoethylphosphonate => Phosphonoacetaldehyde. 2-Aminoethylphosphonate + Pyruvate <=> Phosphonoacetaldehyde + L-Alanine (R04152, EC 2.6.1.37). Catalysed by 2-aminoethylphosphonate-pyruvate transaminase: BC1003_4278.
